# Cardiolipin Biosynthesis CL(13:0/i-13:0/i-14:0/a-17:0) (SMP0271652)

Organism: Mus musculus
Category: Metabolite Pathway / Metabolic

## Summary
Cardiolipin (CL) is an important component of the inner mitochondrial membrane where it constitutes about 20% of the total lipid composition. It is essential for the optimal function of numerous enzymes that are involved in mitochondrial energy metabolism (Wikipedia). Cardiolipin biosynthesis occurs mainly in the mitochondria, but there also exists an alternative synthesis route for CDP-diacylglycerol that takes place in the endoplasmic reticulum. This second route may supplement this pathway. All membrane-localized enzymes are coloured dark green in the image. First, dihydroxyacetone phosphate (or glycerone phosphate) from glycolysis is used by the cytosolic enzyme glycerol-3-phosphate dehydrogenase [NAD(+)] to synthesize sn-glycerol 3-phosphate. Second, the mitochondrial outer membrane enzyme glycerol-3-phosphate acyltransferase esterifies an acyl-group to the sn-1 position of sn-glycerol 3-phosphate to form 1-acyl-sn-glycerol 3-phosphate (lysophosphatidic acid or LPA). Third, the enzyme 1-acyl-sn-glycerol-3-phosphate acyltransferase converts LPA into phosphatidic acid (PA or 1,2-diacyl-sn-glycerol 3-phosphate) by esterifying an acyl-group to the sn-2 position of the glycerol backbone. PA is then transferred to the inner mitochondrial membrane to continue cardiolipin synthesis. Fourth, magnesium-dependent phosphatidate cytidylyltransferase catalyzes the conversion of PA into CDP-diacylglycerol. Fifth, CDP-diacylglycerol--glycerol-3-phosphate 3-phosphatidyltransferase synthesizes phosphatidylglycerophosphate (PGP). Sixth, phosphatidylglycerophosphatase and protein-tyrosine phosphatase dephosphorylates PGP to form phosphatidylglycerol (PG). Last, cardiolipin synthase catalyzes the synthesis of cardiolipin by transferring a phosphatidyl group from a second CDP-diacylglycerol to PG. It requires a divalent metal cation cofactor.

## Reactions among these elements
1. Dihydroxyacetone phosphate + NADH => Glycerol 3-phosphate + NAD; catalysed by Glycerol-3-phosphate dehydrogenase [NAD(+)], cytoplasmic (Gpd1)

## Proteins
Glycerol-3-phosphate dehydrogenase [NAD(+)], cytoplasmic (Gpd1, P13707); Glycerol-3-phosphate dehydrogenase [NAD(+)], cytoplasmic (Gpd1, Q5DTS5); 1-Acyl-sn-glycerol-3-phosphate acyltransferase epsilon (Agpat5, Q9D1E8); 1-acyl-sn-glycerol-3-phosphate acyltransferase epsilon (Agpat5, Q8CGN6); Phosphatidate cytidylyltransferase 2 (Cds2, Q99L43); Phosphatidate cytidylyltransferase 2 (Cds2, Q6NSU1); CDP-diacylglycerol--glycerol-3-phosphate 3-phosphatidyltransferase, mitochondrial (Pgs1, Q8BHF7); CDP-diacylglycerol--glycerol-3-phosphate 3-phosphatidyltransferase, mitochondrial (Pgs1, Q8R4R7); Phosphatidylglycerophosphatase and protein-tyrosine phosphatase 1 (Ptpmt1, Q66GT5); Phosphatidylglycerophosphatase and protein-tyrosine phosphatase 1 (Ptpmt1, Q9D622); Glycerol-3-phosphate acyltransferase; Cardiolipin synthase

## Genes in the diagram
Gpam, Crls1

## Metabolites
CDP-DG(i-14:0/a-17:0); Coenzyme A; Cytidine monophosphate; Cytidine triphosphate; Dihydroxyacetone phosphate; Glycerol 3-phosphate; Hydrogen Ion; Isotridecanoyl-CoA; NAD; NADH; PG(16:0/16:0); Phosphate; Pyrophosphate; Tridecanoyl-CoA; Water

## References
PMID 3027100, PMID 3755721, PMID 3015943, PMID 1721057, PMID 16682971, PMID 16141072